Cardiolipin Biosynthesis CL(i-12:0/i-12:0/a-15:0/i-17:0) (SMP0051109, PW052017)

Organism: Homo sapiens
Category: Disease

Description:
Cardiolipin (CL) is an important component of the inner mitochondrial membrane where it constitutes about 20% of the total lipid composition. It is essential for the optimal function of numerous enzymes that are involved in mitochondrial energy metabolism. (Wikipedia) Cardiolipin biosynthesis occurs mainly in the mitochondria, but there also exists an alternative synthesis route for CDP-diacylglycerol that takes place in the endoplasmic reticulum. This second route may supplement this pathway. All membrane-localized enzymes are coloured dark green in the image. First, dihydroxyacetone phosphate (or glycerone phosphate) from glycolysis is used by the cytosolic enzyme glycerol-3-phosphate dehydrogenase [NAD(+)] to synthesize sn-glycerol 3-phosphate. Second, the mitochondrial outer membrane enzyme glycerol-3-phosphate acyltransferase esterifies an acyl-group to the sn-1 position of sn-glycerol 3-phosphate to form 1-acyl-sn-glycerol 3-phosphate (lysophosphatidic acid or LPA). Third, the enzyme 1-acyl-sn-glycerol-3-phosphate acyltransferase converts LPA into phosphatidic acid (PA or 1,2-diacyl-sn-glycerol 3-phosphate) by esterifying an acyl-group to the sn-2 position of the glycerol backbone. PA is then transferred to the inner mitochondrial membrane to continue cardiolipin synthesis. Fourth, magnesium-dependent phosphatidate cytidylyltransferase catalyzes the conversion of PA into CDP-diacylglycerol. Fifth, CDP-diacylglycerol--glycerol-3-phosphate 3-phosphatidyltransferase synthesizes phosphatidylglycerophosphate (PGP). Sixth, phosphatidylglycerophosphatase and protein-tyrosine phosphatase dephosphorylates PGP to form phosphatidylglycerol (PG). Last, cardiolipin synthase catalyzes the synthesis of cardiolipin by transferring a phosphatidyl group from a second CDP-diacylglycerol to PG. It requires a divalent metal cation cofactor. Newly synthesized cardiolipins undergo remodeling, a process carried out by the enzyme tafazzin. A mutated tafazzin gene disrupts this post-synthetic remodeling and causes Barth syndrome (BTHS), an X-linked human disease (PMID: 16973164). BTHS patients seem to lack acyl specificity and consequently, many potential cardiolipin species can exist (PMID: 16226238).

Reactions:
1. NADH + Dihydroxyacetone phosphate + Hydrogen Ion => NAD + Glycerol 3-phosphate; catalyst: Glycerol-3-phosphate dehydrogenase [NAD(+)], cytoplasmic (GPD1)
2. Isododecanoyl-CoA + Glycerol 3-phosphate => Coenzyme A + LPA(i-12:0/0:0); catalyst: Glycerol-3-phosphate acyltransferase 1, mitochondrial (GPAM)
3. LPA(i-12:0/0:0) + Isododecanoyl-CoA => Coenzyme A + PA(i-12:0/i-12:0); catalyst: 1-acyl-sn-glycerol-3-phosphate acyltransferase epsilon (AGPAT5)
4. PA(i-12:0/i-12:0) + Cytidine triphosphate => Pyrophosphate + CDP-DG(i-12:0/i-12:0); catalyst: Phosphatidate cytidylyltransferase 2 (CDS2); EC 2.7.7.41
5. CDP-DG(i-12:0/i-12:0) + Glycerol 3-phosphate => Cytidine monophosphate + PGP(i-12:0/i-12:0); catalyst: CDP-diacylglycerol--glycerol-3-phosphate 3-phosphatidyltransferase, mitochondrial (PGS1); EC 2.7.8.5
6. Water + PGP(i-12:0/i-12:0) => PG(i-12:0/i-12:0) + Phosphate; catalyst: Phosphatidylglycerophosphatase and protein-tyrosine phosphatase 1 (PTPMT1)
7. PG(i-12:0/i-12:0) + CDP-DG(a-15:0/i-17:0) => Cytidine monophosphate + CL(i-12:0/i-12:0/a-15:0/i-17:0); catalyst: Cardiolipin synthase (CRLS1)

Linked pathways:
Glycolysis via Dihydroxyacetone phosphate

Proteins:
Phosphatidate cytidylyltransferase 2 (CDS2, O95674); Cardiolipin synthase (CRLS1, Q9UJA2); CDP-diacylglycerol--glycerol-3-phosphate 3-phosphatidyltransferase, mitochondrial (PGS1, Q32NB8); Glycerol-3-phosphate acyltransferase 1, mitochondrial (GPAM, Q9HCL2); Glycerol-3-phosphate dehydrogenase [NAD(+)], cytoplasmic (GPD1, P21695); Phosphatidylglycerophosphatase and protein-tyrosine phosphatase 1 (PTPMT1, Q8WUK0); 1-acyl-sn-glycerol-3-phosphate acyltransferase epsilon (AGPAT5, Q9NUQ2)

Metabolites:
CDP-DG(a-15:0/i-17:0); CDP-DG(i-12:0/i-12:0); CL(i-12:0/i-12:0/a-15:0/i-17:0); Coenzyme A; Cytidine monophosphate; Cytidine triphosphate; Dihydroxyacetone phosphate; Glycerol 3-phosphate; Hydrogen Ion; Isododecanoyl-CoA; LPA(i-12:0/0:0); NAD; NADH; PA(i-12:0/i-12:0); PG(i-12:0/i-12:0); PGP(i-12:0/i-12:0); Phosphate; Pyrophosphate; Water

References:
PMID 16678169, PMID 21173190, PMID 22409430, PMID 18238778, PMID 16460752, PMID 24549054, PMID 7772607, PMID 14702039, PMID 17974005